One subsystem of KBase model GCF_000012005.1, a genome-scale metabolic model of Shigella dysenteriae Sd197: 15 reactions and 10 genes.
The model file names no subsystems; reactions are grouped by the subsystem or pathway that their identifiers have in BiGG, VMH, KEGG or MetaCyc, so a group may be only a fragment of its pathway.

1. 5,6,7,8-tetrahydrobiopterin:NAD+ oxidoreductase, EC 1.5.1.34, 1.6.99.7
   NADH + H+ + Dihydrobiopterin <-> NAD + Tetrahydrobiopterin  (cytosol)
   Genes: SDY_0491
   KEGG R01793

2. 5,6,7,8-tetrahydrobiopterin:NADP+ oxidoreductase, EC 1.5.1.34
   NADPH + H+ + Dihydrobiopterin <-> NADP + Tetrahydrobiopterin  (cytosol)
   Genes: SDY_0491
   KEGG R01794

3. chorismate:L-glutamine aminotransferase, EC 2.6.1.85
   L-Glutamine + Chorismate <-> L-Glutamate + ADC  (cytosol)
   Genes: SDY_3522 or SDY_1331 or SDY_1718
   KEGG R01716

4. 7,8-dihydropteroate:L-glutamate ligase (ADP-forming), EC 6.3.2.12, 6.3.2.17
   ATP + L-Glutamate + Dihydropteroate -> ADP + Phosphate + H+ + Dihydrofolate  (cytosol)
   Genes: SDY_2514
   KEGG R02237

5. Tetrahydrofolate:L-glutamate gamma-ligase (ADP-forming), EC 6.3.2.17
   ATP + L-Glutamate + Tetrahydrofolate -> ADP + Phosphate + H+ + THF-L-glutamate  (cytosol)
   Genes: SDY_2514
   KEGG R00942

6. 4-amino-4-deoxychorismate pyruvate-lyase, EC 4.1.3.38
   ADC -> Pyruvate + H+ + ABEE  (cytosol)
   Genes: SDY_2054
   KEGG R05553

7. 2-amino-4-hydroxy-6-hydroxymethyl-7,8-dihydropteridine-diphosphate:4-aminobenzoate 2-amino-4-hydroxydihydropteridine-6-methenyltransferase, EC 2.5.1.15
   ABEE + 2-Amino-4-hydroxy-6-hydroxymethyl-7-8-dihydropteridinediphosphate -> PPi + H+ + Dihydropteroate  (cytosol)
   Genes: SDY_3358
   KEGG R03067

8. 2-amino-4-hydroxy-6-hydroxymethyl-7,8-dihydropteridine:4-aminobenzoate 2-amino-4-hydroxydihydropteridine-6-methenyltransferase, EC 2.5.1.15
   ABEE + 6-hydroxymethyl dihydropterin <-> H2O + Dihydropteroate  (cytosol)
   Genes: SDY_3358
   KEGG R03066

9. GTP 8,9-hydrolase, EC 3.5.4.16
   H2O + GTP -> Formamidopyrimidine nucleoside triphosphate  (cytosol)
   Genes: SDY_2127
   KEGG R00428

10. formamidopyrimidine nucleoside triphosphate amidohydrolase, EC 3.5.4.16
   H2O + Formamidopyrimidine nucleoside triphosphate <-> Formate + H+ + 2,5-Diaminopyrimidine nucleoside triphosphate  (cytosol)
   Genes: SDY_2127
   KEGG R05046

11. 2,5-Diaminopyrimidine nucleoside triphosphate mutase, EC 3.5.4.16
   2,5-Diaminopyrimidine nucleoside triphosphate <-> 2,5-Diamino-6-(5'-triphosphoryl-3',4'-trihydroxy-2'-oxopentyl)- amino-4-oxopyrimidine  (cytosol)
   Genes: SDY_2127
   KEGG R05048

12. 2-Amino-4-hydroxy-6-(erythro-1,2,3-trihydroxypropyl) dihydropteridine triphosphate hydrolase, EC 3.5.4.16
   2,5-Diamino-6-(5'-triphosphoryl-3',4'-trihydroxy-2'-oxopentyl)- amino-4-oxopyrimidine -> H2O + 7,8-Dihydroneopterin 3'-triphosphate  (cytosol)
   Genes: SDY_2127
   KEGG R04639

13. 2-Amino-4-hydroxy-6-(erythro-1,2,3-trihydroxypropyl) dihydropteridine triphosphate phosphohydrolase (alkaline optimum), EC 3.1.3.1
   3 H2O + 7,8-Dihydroneopterin 3'-triphosphate -> 3 Phosphate + 3 H+ + Dihydroneopterin  (cytosol)
   KEGG R04620

14. 2-amino-4-hydroxy-6-(D-erythro-1,2,3-trihydroxypropyl)-7,8-dihydropteridine glycolaldehyde-lyase, EC 4.1.2.25
   Dihydroneopterin <-> Glycolaldehyde + 6-hydroxymethyl dihydropterin  (cytosol)
   Genes: SDY_3241
   KEGG R03504

15. ATP:2-amino-4-hydroxy-6-hydroxymethyl-7,8-dihydropteridine 6'-pyrophosphotransferase, EC 2.7.6.3
   ATP + 6-hydroxymethyl dihydropterin <-> AMP + H+ + 2-Amino-4-hydroxy-6-hydroxymethyl-7-8-dihydropteridinediphosphate  (cytosol)
   Genes: SDY_0158
   KEGG R03503

Genes: SDY_3358, SDY_3241, SDY_2127, SDY_0158, SDY_0491, SDY_2054, SDY_3522, SDY_1331, SDY_1718, SDY_2514

Subsystem: Folate biosynthesis